photorespiration in an organism or community that the file does not name
Subsystem of Model Exported from COBRA Toolbox (duartetorreserick/Genome-scale_metabolic_reconstruction), a genome-scale metabolic model of an organism or community that the file does not name. It holds 6 reactions and 11 genes.
The model file names no subsystems; reactions are grouped by the subsystem or pathway that their identifiers have in BiGG, VMH, KEGG or MetaCyc, so a group may be only a fragment of its pathway.

reaction | equation | compartment | EC | gene rule | PMID
Glycine:2-oxoglutarate aminotransferase | 2-oxoglutarate + glycine <=> L-glutamate + glyoxylate | cytosol | 2.6.1.4 | G_PHVUL.006G029100 or G_PHVUL.002G150800 | -
ATP:(R)-glycerate 3-phosphotransferase | ATP + (R)-glycerate => H+ + ADP + 3-phospho-D-glycerate | cytosol | 2.7.1.31 | G_PHVUL.005G173200 | -
D-Ribulose 1,5-bisphosphate carboxy-lyase (dimerizing) | oxygen + D-ribulose-1,5-bisphosphate => 2 H+ + 2-phosphoglycolate + 3-phospho-D-glycerate | cytosol | 1.13.11.- | - | -
2-Phosphoglycolate phosphohydrolase | H2O + 2-phosphoglycolate => phosphate + glycolate | cytosol | 3.1.3.18 | G_PHVUL.008G051700 or G_PHVUL.006G136400 | -
(S)-2-Hydroxy-acid:oxygen 2-oxidoreductase | oxygen + glycolate => glyoxylate + hydrogen peroxide | cytosol | 1.1.3.15 | - | -
D-Glycerate:NADP+ 2-oxidoreductase | NAD+ + (R)-glycerate <=> H+ + NADH + hydroxypyruvate | cytosol | 1.1.1.29 | G_PHVUL.007G019300 or G_PHVUL.005G002200 or G_PHVUL.010G086901 or G_PHVUL.010G087100 or G_PHVUL.010G149000 or G_PHVUL.010G087300 | -